EMBL GEMs Anaerotruncus colihominis DSM 17241: Lipids
Organism: Anaerotruncus colihominis DSM 17241
6 reactions and 2 genes.
The model file names no subsystems; reactions are grouped by the subsystem or pathway that their identifiers have in BiGG, VMH, KEGG or MetaCyc, so a group may be only a fragment of its pathway.

- Acetyl-CoA + Decanoyl CoA <-> 3-Oxododecanoyl-CoA + CoA in the cytosol. Acetyl CoA C acyltransferase  decanoyl CoA (EC 2.3.1.16), no gene assigned.
- Acetyl-CoA + Dodecanoyl CoA n C120CoA <-> 3-Oxotetradecanoyl-CoA + CoA in the cytosol. Acetyl CoA C acyltransferase  dodecanoyl CoA, no gene assigned.
- O2 + 2 2-Methylbutanoyl-CoA -> 2 H2O + 2 Trans-2-Methylbut-2-enoyl-CoA in the cytosol. Acyl CoA dehydrogenase  2 methylbutnoyl CoA (EC 1.3.99.2), no gene assigned.
- NAD+ + Decanoyl CoA <-> Trans-Dec-2-enoyl-CoA + H+ + NADH in the cytosol. Acyl CoA dehydrogenase  decanoyl CoA (EC 1.1.1, 1.3.99.3), encoded by NQ528_RS10400 [WP_006877250_1] or NQ528_RS14450 [WP_024729727_1].
- NAD+ + Dodecanoyl CoA n C120CoA <-> H+ + NADH + Trans Dodec 2 enoyl CoA in the cytosol. Acyl CoA dehydrogenase  dodecanoyl CoA, encoded by NQ528_RS10400 [WP_006877250_1] or NQ528_RS14450 [WP_024729727_1].
- NAD+ + 3-Hydroxy-2-methylpropanoate -> H+ + NADH + S Methylmalonate semialdehyde in the cytosol. 3 hydroxyacyl CoA dehydrogenase, no gene assigned.

Genes: NQ528_RS10400, NQ528_RS14450